Thiamin biosynthesis in Aquifex aeolicus VF5
Subsystem of Aquifex aeolicus VF5 SEED model (Fxe/biomodels), a genome-scale metabolic model of Aquifex aeolicus VF5. It holds 6 reactions and 5 genes.

1. 4-amino-5-hydroxymethyl-2-methylpyrimidine synthetase (rxn09997)
   H2O + AIR <-> 0.5 O2 + Phosphate + 2 H+ + Glycolaldehyde + Toxopyrimidine  (cytosol)
   Genes: peg.838

2. ATP:4-amino-5-hydroxymethyl-2-methylpyrimidine 5-phosphotransferase (rxn02484), EC 2.7.1.49
   ATP + Toxopyrimidine <-> ADP + 4-Amino-5-phosphomethyl-2-methylpyrimidine  (cytosol)
   Genes: peg.1356

3. ATP:4-amino-2-methyl-5-phosphomethylpyrimidine phosphotransferase (rxn03108), EC 2.7.4.7
   ATP + 4-Amino-5-phosphomethyl-2-methylpyrimidine <-> ADP + 4-Amino-2-methyl-5-diphosphomethylpyrimidine  (cytosol)
   Genes: peg.1356

4. 2-Methyl-4-amino-5-hydroxymethylpyrimidine-diphosphate:4-methyl-5- (rxn02305), EC 2.5.1.3
   H+ + 4-Methyl-5--2-phosphoethyl-thiazole + 4-Amino-2-methyl-5-diphosphomethylpyrimidine <-> PPi + Thiamine phosphate + CO2  (cytosol)
   Genes: peg.408

5. ATP:thiamin-phosphate phosphotransferase (rxn00438), EC 2.7.4.16
   ATP + Thiamine phosphate <-> ADP + TPP  (cytosol)
   Genes: peg.1467

6. glycine oxidase (rxn07295), EC 1.4.3.19
   Glycine + FAD -> FADH2 + Iminoglycine  (cytosol)
   Genes: peg.499

Genes: peg.838, peg.1356, peg.499, peg.408, peg.1467